AGORA2 Lactobacillus johnsonii FI9785: Miscellaneous
Organism: Lactobacillus johnsonii FI9785
12 reactions and 14 genes.
Reactions are grouped by the subsystem they have in other AGORA2 strains.

reaction | equation | compartment | EC | gene rule | PMID
AMDH: Amide hydrolase | Amide + Water ⇌ R total + Ammonium | cytoplasm | - | FI9785_RS04710 or FI9785_RS00265 or WP_012846209.1 | -
GLYALDPP: D-Glyceraldehyde 3-phosphate phosphatase | L-arginine + Glyceraldehyde 3-phosphate ⇌ proton + L-N2-(2-Carboxyethyl)arginine + hydrogenphosphate | cytoplasm | - | WP_012845596.1 or FI9785_RS01140 | -
H2CO3D: Carboxylic Acid Dissociation | Carbon dioxide + Water ⇌ proton + Bicarbonate | cytoplasm | 4.2.1.1 | - | -
HMR_9492: Peptidylproline Cis-Trans-Isomerase | Peptidylproline-(Omega=0) ⇌ Peptidylproline-(Omega=180) | cytoplasm | 5.2.1.8 | WP_012846536.1 | -
OHNADOR: alcohol:NAD+ oxidoreductase | 2-Hydroxymethylnaphthalene + Nicotinamide adenine dinucleotide ⇌ 2-Naphthaldehyde + proton + Nicotinamide adenine dinucleotide - reduced | cytoplasm | - | FI9785_RS07120 or FI9785_RS04805 or WP_012846230.1 | -
OHOR: alcohol:NAD+ oxidoreductase | 1-Hydroxymethylnaphthalene + Nicotinamide adenine dinucleotide ⇌ 1-Naphthaldehyde + proton + Nicotinamide adenine dinucleotide - reduced | cytoplasm | - | FI9785_RS07120 or FI9785_RS04805 or WP_012846230.1 | -
OPMEPH: Orthophosphoric-monoester phosphohydrolase (alkaline optimum) | Water + Phosphate monoester ⇌ proton + alcohol + hydrogenphosphate | cytoplasm | - | WP_012846490.1 | -
POHNADOR: primary_alcohol:NAD+ oxidoreductase | Primary alcohol + Nicotinamide adenine dinucleotide ⇌ Aldehyde + proton + Nicotinamide adenine dinucleotide - reduced | cytoplasm | - | WP_012846230.1 or FI9785_RS04805 or FI9785_RS07120 | -
PPH: [Acetyl-CoA carboxylase] phosphate phosphohydrolase | [Acetyl-CoA carboxylase] phosphate + Water ⇌ [Acetyl-CoA carboxylase] + proton + hydrogenphosphate | cytoplasm | - | WP_012846712.1 or WP_012845508.1 | -
SOHOR: Secondary_alcohol:NAD+ oxidoreductase | Secondary alcohol + Nicotinamide adenine dinucleotide ⇌ proton + Ketone + Nicotinamide adenine dinucleotide - reduced | cytoplasm | - | FI9785_RS07120 or WP_012846230.1 or FI9785_RS04805 | -
r0610: CTP:D-Tagatose 6-Phosphate 1-Phosphotransferase | D-tagatofuranose 6-phosphate(2-) + CTP ⇌ D-tagatofuranose 1,6-bisphosphate(4-) + CDP + proton | cytoplasm | - | FI9785_RS08415 or FI9785_RS08410 | -
r0611: ITP:D-Tagatose 6-Phosphate 1-Phosphotransferase | D-tagatofuranose 6-phosphate(2-) + ITP(3-) ⇌ D-tagatofuranose 1,6-bisphosphate(4-) + proton + IDP(3-) | cytoplasm | - | FI9785_RS08415 or FI9785_RS08410 | -

Genes: FI9785_RS04710, FI9785_RS00265, WP_012846209.1, WP_012845596.1, FI9785_RS01140, WP_012846536.1, FI9785_RS07120, FI9785_RS04805, WP_012846230.1, WP_012846490.1, WP_012846712.1, WP_012845508.1, FI9785_RS08415, FI9785_RS08410